blankName (saracardoso/Metabolic_Models): Carnitine shuttle (mitochondrial)
Organism: Homo sapiens
112 reactions and 8 genes.

1. MAR00161, EC 2.3.1.7
   CoA + O-butanoylcarnitine => butyryl-CoA + L-carnitine  (mitochondria)
   Genes: CRAT or CPT2
   Evidence: PMID 12133002, 4475632, 5810070 Closed in the default model.

2. MAR00160
   L-carnitine [cytosol] + O-butanoylcarnitine [mitochondria] <=> L-carnitine [mitochondria] + O-butanoylcarnitine [cytosol]
   Genes: SLC25A20
   Evidence: PMID 14598172, 18406340, 6361812, 8132483, 1735445, 1988962, 2351134, 2355017, 7892212

3. MAR00162
   L-carnitine [mitochondria] + L-octanoylcarnitine [cytosol] <=> L-carnitine [cytosol] + L-octanoylcarnitine [mitochondria]
   Genes: SLC25A20
   Evidence: PMID 14598172, 18406340, 6361812, 8132483, 1735445, 1988962, 2351134, 2355017, 7892212

4. MAR02596
   L-carnitine [cytosol] + O-propanoylcarnitine [mitochondria] <=> L-carnitine [mitochondria] + O-propanoylcarnitine [cytosol]
   Genes: SLC25A20 or SLC25A29
   Evidence: PMID 14598172, 18406340, 6361812, 8132483, 1735445, 1988962, 2351134, 2355017, 7892212

5. MAR00163, EC 2.3.1.137
   CoA + L-octanoylcarnitine <=> L-carnitine + octanoyl-CoA  (mitochondria)
   Genes: CROT
   Evidence: PMID 1735445, 1988962, 2355017, 6361812, 7892212
   KEGG R03779; MetaNetX MNXR108416, MNXR96425

6. MAR02592
   L-carnitine [mitochondria] + O-acetylcarnitine [cytosol] => L-carnitine [cytosol] + O-acetylcarnitine [mitochondria]
   Genes: SLC25A20 or SLC25A29
   Evidence: PMID 14598172, 18406340, 6361812, 8132483, 1735445, 1988962, 2351134, 2355017, 7892212
   MetaNetX MNXR96898

7. MAR02603
   dodecanoylcarnitine [mitochondria] + L-carnitine [cytosol] => dodecanoylcarnitine [cytosol] + L-carnitine [mitochondria]
   Genes: SLC22A9 or SLC22A1 or SLC25A20 or SLC25A29 or SLC22A4 Closed in the default model.

8. MAR02600
   L-carnitine [mitochondria] + malonyl-carnitin [cytosol] => L-carnitine [cytosol] + malonyl-carnitin [mitochondria]
   Genes: SLC22A9 or SLC22A1 or SLC25A20 or SLC25A29 or SLC22A4
   Evidence: PMID 14598172, 18406340, 6361812, 8132483, 1735445, 1988962, 2351134, 2355017, 7892212 Closed in the default model.

9. MAR02606
   L-carnitine [cytosol] + tridecanoylcarnitine [mitochondria] => L-carnitine [mitochondria] + tridecanoylcarnitine [cytosol]
   Genes: SLC22A9 or SLC22A1 or SLC25A20 or SLC25A29 or SLC22A4 Closed in the default model.

10. MAR02612
   L-carnitine [cytosol] + tetradecenoylcarnitine(5) [mitochondria] <=> L-carnitine [mitochondria] + tetradecenoylcarnitine(5) [cytosol]
   Genes: SLC22A9 or SLC22A1 or SLC25A20 or SLC25A29 or SLC22A4

11. MAR02613, EC 2.3.1.7
   (9E)-tetradecenoyl-CoA + L-carnitine => CoA + tetradecenoylcarnitine(5)  (mitochondria)
   Genes: CRAT or CPT2 Closed in the default model.

12. MAR02618, EC 2.3.1.7
   (7Z)-tetradecenoyl-CoA + L-carnitine => CoA + tetradecenoylcarnitine(7)  (mitochondria)
   Genes: CRAT or CPT2 Closed in the default model.

13. MAR02616
   L-carnitine [cytosol] + tetradecenoylcarnitine(7) [mitochondria] => L-carnitine [mitochondria] + tetradecenoylcarnitine(7) [cytosol]
   Genes: SLC22A9 or SLC22A1 or SLC25A20 or SLC25A29 or SLC22A4 Closed in the default model.

14. MAR02622, EC 2.3.1.7
   5-tetradecenoyl-CoA + L-carnitine => CoA + tetradecenoylcarnitine(9)  (mitochondria)
   Genes: CRAT or CPT2 Closed in the default model.

15. MAR02621
   L-carnitine [cytosol] + tetradecenoylcarnitine(9) [mitochondria] => L-carnitine [mitochondria] + tetradecenoylcarnitine(9) [cytosol]
   Genes: SLC22A9 or SLC22A1 or SLC25A20 or SLC25A29 or SLC22A4 Closed in the default model.

16. MAR02625, EC 2.3.1.7
   CoA + pentadecanoylcarnitine <=> L-carnitine + pentadecanoyl-CoA  (mitochondria)
   Genes: CRAT or CPT2

17. MAR02629
   L-carnitine [cytosol] + L-palmitoylcarnitine [mitochondria] <=> L-carnitine [mitochondria] + L-palmitoylcarnitine [cytosol]
   Genes: SLC22A9 or SLC22A1 or SLC25A20 or SLC25A29 or SLC22A4
   Evidence: PMID 14598172, 18406340, 6361812, 8132483, 1735445, 1988962, 2351134, 2355017, 7892212, 9399886

18. MAR02635, EC 2.3.1.7
   7-hexadecenoyl-CoA + L-carnitine => CoA + hexadecenoylcarnitine(9)  (mitochondria)
   Genes: CRAT or CPT2 Closed in the default model.

19. MAR02634
   hexadecenoylcarnitine(9) [mitochondria] + L-carnitine [cytosol] => hexadecenoylcarnitine(9) [cytosol] + L-carnitine [mitochondria]
   Genes: SLC22A9 or SLC22A1 or SLC25A20 or SLC25A29 or SLC22A4 Closed in the default model.

20. MAR02638
   L-carnitine [cytosol] + palmitoleoyl-carnitine [mitochondria] <=> L-carnitine [mitochondria] + palmitoleoyl-carnitine [cytosol]
   Genes: SLC22A9 or SLC22A1 or SLC25A20 or SLC25A29 or SLC22A4
   Evidence: PMID 14598172, 18406340, 6361812, 8132483, 1735445, 1988962, 2351134, 2355017, 7892212

21. MAR02646, EC 2.3.1.7
   CoA + heptadecanoylcarnitine <=> heptadecanoyl-CoA + L-carnitine  (mitochondria)
   Genes: CRAT or CPT2

22. MAR02650, EC 2.3.1.7
   (10Z)-heptadecenoyl-CoA + L-carnitine => CoA + heptadecenoylcarnitine(7)  (mitochondria)
   Genes: CRAT or CPT2 Closed in the default model.

23. MAR02649
   heptadecenoylcarnitine(7) [mitochondria] + L-carnitine [cytosol] => heptadecenoylcarnitine(7) [cytosol] + L-carnitine [mitochondria]
   Genes: SLC22A9 or SLC22A1 or SLC25A20 or SLC25A29 or SLC22A4 Closed in the default model.

24. MAR02653, EC 2.3.1.7
   9-heptadecenoyl-CoA + L-carnitine => CoA + heptadecenoylcarnitine(8)  (mitochondria)
   Genes: CRAT or CPT2 Closed in the default model.

25. MAR02652
   heptadecenoylcarnitine(8) [mitochondria] + L-carnitine [cytosol] => heptadecenoylcarnitine(8) [cytosol] + L-carnitine [mitochondria]
   Genes: SLC22A9 or SLC22A1 or SLC25A20 or SLC25A29 or SLC22A4 Closed in the default model.

26. MAR02655
   L-carnitine [cytosol] + stearoylcarnitine [mitochondria] <=> L-carnitine [mitochondria] + stearoylcarnitine [cytosol]
   Genes: SLC22A9 or SLC22A1 or SLC25A20 or SLC25A29 or SLC22A4

27. MAR02659, EC 2.3.1.7
   (13Z)-octadecenoyl-CoA + L-carnitine => CoA + octadecenoylcarnitine(5)  (mitochondria)
   Genes: CRAT or CPT2 Closed in the default model.

28. MAR02658
   L-carnitine [cytosol] + octadecenoylcarnitine(5) [mitochondria] => L-carnitine [mitochondria] + octadecenoylcarnitine(5) [cytosol]
   Genes: SLC22A9 or SLC22A1 or SLC25A20 or SLC25A29 or SLC22A4 Closed in the default model.

29. MAR02667
   (9E)-octadecenoylcarnitine [cytosol] + L-carnitine [mitochondria] => (9E)-octadecenoylcarnitine [mitochondria] + L-carnitine [cytosol]
   Genes: SLC22A9 or SLC22A1 or SLC25A20 or SLC25A29 or SLC22A4 Closed in the default model.

30. MAR02609
   L-carnitine [cytosol] + tetradecanoylcarnitine [mitochondria] => L-carnitine [mitochondria] + tetradecanoylcarnitine [cytosol]
   Genes: SLC22A9 or SLC22A1 or SLC25A20 or SLC25A29 or SLC22A4 Closed in the default model.

31. MAR02668, EC 2.3.1.7
   (9E)-octadecenoyl-CoA + L-carnitine => (9E)-octadecenoylcarnitine + CoA  (mitochondria)
   Genes: CRAT or CPT2 Closed in the default model.

32. MAR02671, EC 2.3.1.7
   (7Z)-octadecenoyl-CoA + L-carnitine => CoA + octadecenoylcarnitine(11)  (mitochondria)
   Genes: CRAT or CPT2 Closed in the default model.

33. MAR02670
   L-carnitine [cytosol] + octadecenoylcarnitine(11) [mitochondria] => L-carnitine [mitochondria] + octadecenoylcarnitine(11) [cytosol]
   Genes: SLC22A9 or SLC22A1 or SLC25A20 or SLC25A29 or SLC22A4 Closed in the default model.

34. MAR02673
   (6Z,9Z)-octadecadienoylcarnitine [cytosol] + L-carnitine [mitochondria] => (6Z,9Z)-octadecadienoylcarnitine [mitochondria] + L-carnitine [cytosol]
   Genes: SLC22A9 or SLC22A1 or SLC25A20 or SLC25A29 or SLC22A4 Closed in the default model.

35. MAR02674, EC 2.3.1.7
   (6Z,9Z)-octadecadienoyl-CoA + L-carnitine <=> (6Z,9Z)-octadecadienoylcarnitine + CoA  (mitochondria)
   Genes: CRAT or CPT2

36. MAR02624
   L-carnitine [cytosol] + pentadecanoylcarnitine [mitochondria] => L-carnitine [mitochondria] + pentadecanoylcarnitine [cytosol]
   Genes: SLC22A9 or SLC22A1 or SLC25A20 or SLC25A29 or SLC22A4 Closed in the default model.

37. MAR02680, EC 2.3.1.7
   CoA + eicosanoylcarnitine <=> eicosanoyl-CoA + L-carnitine  (mitochondria)
   Genes: CRAT or CPT2

38. MAR02682
   eicosenoylcarnitine(7) [mitochondria] + L-carnitine [cytosol] <=> eicosenoylcarnitine(7) [cytosol] + L-carnitine [mitochondria]
   Genes: SLC22A9 or SLC22A1 or SLC25A20 or SLC25A29 or SLC22A4

39. MAR02683, EC 2.3.1.7
   (13Z)-eicosenoyl-CoA + L-carnitine <=> CoA + eicosenoylcarnitine(7)  (mitochondria)
   Genes: CRAT or CPT2

40. MAR02686, EC 2.3.1.7
   (11Z)-eicosenoyl-CoA + L-carnitine => CoA + eicosenoylcarnitine(9)  (mitochondria)
   Genes: CRAT or CPT2 Closed in the default model.

41. MAR02685
   eicosenoylcarnitine(9) [mitochondria] + L-carnitine [cytosol] => eicosenoylcarnitine(9) [cytosol] + L-carnitine [mitochondria]
   Genes: SLC22A9 or SLC22A1 or SLC25A20 or SLC25A29 or SLC22A4 Closed in the default model.

42. MAR02689, EC 2.3.1.7
   9-eicosenoyl-CoA + L-carnitine => CoA + eicosenoylcarnitine(11)  (mitochondria)
   Genes: CRAT or CPT2 Closed in the default model.

43. MAR02688
   eicosenoylcarnitine(11) [mitochondria] + L-carnitine [cytosol] => eicosenoylcarnitine(11) [cytosol] + L-carnitine [mitochondria]
   Genes: SLC22A9 or SLC22A1 or SLC25A20 or SLC25A29 or SLC22A4 Closed in the default model.

44. MAR02691
   (8Z,11Z)-eicosadienoylcarnitine [cytosol] + L-carnitine [mitochondria] => (8Z,11Z)-eicosadienoylcarnitine [mitochondria] + L-carnitine [cytosol]
   Genes: SLC22A9 or SLC22A1 or SLC25A20 or SLC25A29 or SLC22A4 Closed in the default model.

45. MAR02644
   heptadecanoylcarnitine [mitochondria] + L-carnitine [cytosol] => heptadecanoylcarnitine [cytosol] + L-carnitine [mitochondria]
   Genes: SLC22A9 or SLC22A1 or SLC25A20 or SLC25A29 or SLC22A4 Closed in the default model.

46. MAR02692, EC 2.3.1.7
   (8Z,11Z)-eicosadienoyl-CoA + L-carnitine => (8Z,11Z)-eicosadienoylcarnitine + CoA  (mitochondria)
   Genes: CRAT or CPT2 Closed in the default model.

47. MAR02695
   (5Z,8Z,11Z)-eicosatrienoylcarnitine [cytosol] + L-carnitine [mitochondria] => (5Z,8Z,11Z)-eicosatrienoylcarnitine [mitochondria] + L-carnitine [cytosol]
   Genes: SLC22A9 or SLC22A1 or SLC25A20 or SLC25A29 or SLC22A4 Closed in the default model.

48. MAR02661
   L-carnitine [cytosol] + octadecenoylcarnitine(7) [mitochondria] => L-carnitine [mitochondria] + octadecenoylcarnitine(7) [cytosol]
   Genes: SLC22A9 or SLC22A1 or SLC25A20 or SLC25A29 or SLC22A4 Closed in the default model.

49. MAR02697, EC 2.3.1.7
   (5Z,8Z,11Z)-eicosatrienoyl-CoA + L-carnitine => (5Z,8Z,11Z)-eicosatrienoylcarnitine + CoA  (mitochondria)
   Genes: CRAT or CPT2 Closed in the default model.

50. MAR02700
   heneicosanoylcarnitine [mitochondria] + L-carnitine [cytosol] <=> heneicosanoylcarnitine [cytosol] + L-carnitine [mitochondria]
   Genes: SLC22A9 or SLC22A1 or SLC25A20 or SLC25A29 or SLC22A4

51. MAR02701, EC 2.3.1.7
   CoA + heneicosanoylcarnitine <=> heneicosanoyl-CoA + L-carnitine  (mitochondria)
   Genes: CRAT or CPT2

52. MAR02703
   docosanoylcarnitine [mitochondria] + L-carnitine [cytosol] <=> docosanoylcarnitine [cytosol] + L-carnitine [mitochondria]
   Genes: SLC22A9 or SLC22A1 or SLC25A20 or SLC25A29 or SLC22A4

53. MAR02704, EC 2.3.1.7
   CoA + docosanoylcarnitine <=> docosanoyl-CoA + L-carnitine  (mitochondria)
   Genes: CRAT or CPT2

54. MAR02706
   docosenoylcarnitine [mitochondria] + L-carnitine [cytosol] <=> docosenoylcarnitine [cytosol] + L-carnitine [mitochondria]
   Genes: SLC22A9 or SLC22A1 or SLC25A20 or SLC25A29 or SLC22A4

55. MAR02707, EC 2.3.1.7
   (13Z)-docosenoyl-CoA + L-carnitine <=> CoA + docosenoylcarnitine  (mitochondria)
   Genes: CRAT or CPT2

56. MAR02710, EC 2.3.1.7
   (11Z)-docosenoyl-CoA + L-carnitine => CoA + docosenoylcarnitine(11)  (mitochondria)
   Genes: CRAT or CPT2 Closed in the default model.

57. MAR02709
   docosenoylcarnitine(11) [mitochondria] + L-carnitine [cytosol] => docosenoylcarnitine(11) [cytosol] + L-carnitine [mitochondria]
   Genes: SLC22A9 or SLC22A1 or SLC25A20 or SLC25A29 or SLC22A4 Closed in the default model.

58. MAR02715
   (6Z,9Z,12Z,15Z)-octadecatetraenoylcarnitine [cytosol] + L-carnitine [mitochondria] <=> (6Z,9Z,12Z,15Z)-octadecatetraenoylcarnitine [mitochondria] + L-carnitine [cytosol]
   Genes: SLC22A9 or SLC22A1 or SLC25A20 or SLC25A29 or SLC22A4

59. MAR02664
   L-carnitine [cytosol] + L-oleoylcarnitine [mitochondria] => L-carnitine [mitochondria] + L-oleoylcarnitine [cytosol]
   Genes: SLC22A9 or SLC22A1 or SLC25A20 or SLC25A29 or SLC22A4
   Evidence: PMID 14598172, 18406340, 6361812, 8132483, 1735445, 1988962, 2351134, 2355017, 7892212 Closed in the default model.

60. MAR02716, EC 2.3.1.7
   (6Z,9Z,12Z,15Z)-octadecatetraenoyl-CoA + L-carnitine => (6Z,9Z,12Z,15Z)-octadecatetraenoylcarnitine + CoA  (mitochondria)
   Genes: CRAT or CPT2 Closed in the default model.

61. MAR02718
   (8Z,11Z,14Z,17Z)-eicosatetraenoylcarnitine [cytosol] + L-carnitine [mitochondria] => (8Z,11Z,14Z,17Z)-eicosatetraenoylcarnitine [mitochondria] + L-carnitine [cytosol]
   Genes: SLC22A9 or SLC22A1 or SLC25A20 or SLC25A29 or SLC22A4 Closed in the default model.

62. MAR02719, EC 2.3.1.7
   (8Z,11Z,14Z,17Z)-eicosatetraenoyl-CoA + L-carnitine <=> (8Z,11Z,14Z,17Z)-eicosatetraenoylcarnitine + CoA  (mitochondria)
   Genes: CRAT or CPT2

63. MAR02676
   L-carnitine [cytosol] + nonadecanoylcarnitine [mitochondria] => L-carnitine [mitochondria] + nonadecanoylcarnitine [cytosol]
   Genes: SLC22A9 or SLC22A1 or SLC25A20 or SLC25A29 or SLC22A4 Closed in the default model.

64. MAR02722
   (5Z,8Z,11Z,14Z,17Z)-eicosapentaenoylcarnitine [cytosol] + L-carnitine [mitochondria] => (5Z,8Z,11Z,14Z,17Z)-eicosapentaenoylcarnitine [mitochondria] + L-carnitine [cytosol]
   Genes: SLC22A9 or SLC22A1 or SLC25A20 or SLC25A29 or SLC22A4 Closed in the default model.

65. MAR02724, EC 2.3.1.7
   (5Z,8Z,11Z,14Z,17Z)-eicosapentaenoyl-CoA + L-carnitine <=> (5Z,8Z,11Z,14Z,17Z)-eicosapentaenoylcarnitine + CoA  (mitochondria)
   Genes: CRAT or CPT2

66. MAR02679
   eicosanoylcarnitine [mitochondria] + L-carnitine [cytosol] => eicosanoylcarnitine [cytosol] + L-carnitine [mitochondria]
   Genes: SLC22A9 or SLC22A1 or SLC25A20 or SLC25A29 or SLC22A4 Closed in the default model.

67. MAR02727
   (7Z,10Z,13Z,16Z,19Z)-docosapentaenoylcarnitine [cytosol] + L-carnitine [mitochondria] <=> (7Z,10Z,13Z,16Z,19Z)-docosapentaenoylcarnitine [mitochondria] + L-carnitine [cytosol]
   Genes: SLC22A9 or SLC22A1 or SLC25A20 or SLC25A29 or SLC22A4

68. MAR02712
   L-carnitine [cytosol] + octadecatrienoylcarnitine [mitochondria] => L-carnitine [mitochondria] + octadecatrienoylcarnitine [cytosol]
   Genes: SLC22A9 or SLC22A1 or SLC25A20 or SLC25A29 or SLC22A4 Closed in the default model.

69. MAR02729, EC 2.3.1.7
   (7Z,10Z,13Z,16Z,19Z)-docosapentaenoyl-CoA + L-carnitine => (7Z,10Z,13Z,16Z,19Z)-docosapentaenoylcarnitine + CoA  (mitochondria)
   Genes: CRAT or CPT2 Closed in the default model.

70. MAR02732, EC 2.3.1.7
   (4Z,7Z,10Z,13Z,16Z,19Z)-docosahexaenoyl-CoA + L-carnitine <=> CoA + docosahexaenoylcarnitine  (mitochondria)
   Genes: CRAT or CPT2

71. MAR02731
   docosahexaenoylcarnitine [mitochondria] + L-carnitine [cytosol] => docosahexaenoylcarnitine [cytosol] + L-carnitine [mitochondria]
   Genes: SLC22A9 or SLC22A1 or SLC25A20 or SLC25A29 or SLC22A4 Closed in the default model.

72. MAR02734
   (11Z,14Z,17Z)-eicosatrienoylcarnitine [cytosol] + L-carnitine [mitochondria] => (11Z,14Z,17Z)-eicosatrienoylcarnitine [mitochondria] + L-carnitine [cytosol]
   Genes: SLC22A9 or SLC22A1 or SLC25A20 or SLC25A29 or SLC22A4 Closed in the default model.

73. MAR02744
   L-carnitine [cytosol] + linoleic-carnitine [mitochondria] => L-carnitine [mitochondria] + linoleic-carnitine [cytosol]
   Genes: SLC22A9 or SLC22A1 or SLC25A20 or SLC25A29 or SLC22A4 Closed in the default model.

74. MAR02735, EC 2.3.1.7
   (11Z,14Z,17Z)-eicosatrienoyl-CoA + L-carnitine => (11Z,14Z,17Z)-eicosatrienoylcarnitine + CoA  (mitochondria)
   Genes: CRAT or CPT2 Closed in the default model.

75. MAR02737
   13,16,19-docosatrienoylcarnitine [cytosol] + L-carnitine [mitochondria] => 13,16,19-docosatrienoylcarnitine [mitochondria] + L-carnitine [cytosol]
   Genes: SLC22A9 or SLC22A1 or SLC25A20 or SLC25A29 or SLC22A4 Closed in the default model.

76. MAR02748
   gamma-linolenoylcarnitine [mitochondria] + L-carnitine [cytosol] => gamma-linolenoylcarnitine [cytosol] + L-carnitine [mitochondria]
   Genes: SLC22A9 or SLC22A1 or SLC25A20 or SLC25A29 or SLC22A4 Closed in the default model.

77. MAR02738, EC 2.3.1.7
   13,16,19-docosatrienoyl-CoA + L-carnitine => 13,16,19-docosatrienoylcarnitine + CoA  (mitochondria)
   Genes: CRAT or CPT2 Closed in the default model.

78. MAR02740
   10,13,16,19-docosatetraenoylcarnitine [cytosol] + L-carnitine [mitochondria] => 10,13,16,19-docosatetraenoylcarnitine [mitochondria] + L-carnitine [cytosol]
   Genes: SLC22A9 or SLC22A1 or SLC25A20 or SLC25A29 or SLC22A4 Closed in the default model.

79. MAR02753
   eicosatrienoylcarnitine [mitochondria] + L-carnitine [cytosol] => eicosatrienoylcarnitine [cytosol] + L-carnitine [mitochondria]
   Genes: SLC22A9 or SLC22A1 or SLC25A20 or SLC25A29 or SLC22A4 Closed in the default model.

80. MAR02741, EC 2.3.1.7
   10,13,16,19-docosatetraenoyl-CoA + L-carnitine => 10,13,16,19-docosatetraenoylcarnitine + CoA  (mitochondria)
   Genes: CRAT or CPT2 Closed in the default model.

81. MAR02750, EC 2.3.1.7
   CoA + gamma-linolenoylcarnitine <=> gamma-linolenoyl-CoA + L-carnitine  (mitochondria)
   Genes: CRAT or CPT2

82. MAR02754, EC 2.3.1.7
   CoA + eicosatrienoylcarnitine <=> dihomo-gamma-linolenoyl-CoA + L-carnitine  (mitochondria)
   Genes: CRAT or CPT2

83. MAR02758, EC 2.3.1.7
   arachidonyl-carnitine + CoA <=> arachidonyl-CoA + L-carnitine  (mitochondria)
   Genes: CRAT or CPT2
   KEGG R01923

84. MAR02761, EC 2.3.1.7
   (7Z,10Z,13Z,16Z)-docosatetraenoyl-CoA + L-carnitine <=> CoA + ocosatetraenoylcarnitine  (mitochondria)
   Genes: CRAT or CPT2

85. MAR02760
   L-carnitine [cytosol] + ocosatetraenoylcarnitine [mitochondria] => L-carnitine [mitochondria] + ocosatetraenoylcarnitine [cytosol]
   Genes: SLC22A9 or SLC22A1 or SLC25A20 or SLC25A29 or SLC22A4 Closed in the default model.

86. MAR02764
   (4Z,7Z,10Z,13Z,16Z)-docosapentaenoylcarnitine [cytosol] + L-carnitine [mitochondria] => (4Z,7Z,10Z,13Z,16Z)-docosapentaenoylcarnitine [mitochondria] + L-carnitine [cytosol]
   Genes: SLC22A9 or SLC22A1 or SLC25A20 or SLC25A29 or SLC22A4 Closed in the default model.

87. MAR02766, EC 2.3.1.7
   (4Z,7Z,10Z,13Z,16Z)-docosapentaenoyl-CoA + L-carnitine <=> (4Z,7Z,10Z,13Z,16Z)-docosapentaenoylcarnitine + CoA  (mitochondria)
   Genes: CRAT or CPT2

88. MAR02757
   arachidonyl-carnitine [mitochondria] + L-carnitine [cytosol] => arachidonyl-carnitine [cytosol] + L-carnitine [mitochondria]
   Genes: SLC22A9 or SLC22A1 or SLC25A20 or SLC25A29 or SLC22A4 Closed in the default model.

89. MAR02770, EC 2.3.1.7
   (11Z,14Z)-eicosadienoyl-CoA + L-carnitine => CoA + eicosadienoylcarnitine  (mitochondria)
   Genes: CRAT or CPT2 Closed in the default model.

90. MAR02769
   eicosadienoylcarnitine [mitochondria] + L-carnitine [cytosol] => eicosadienoylcarnitine [cytosol] + L-carnitine [mitochondria]
   Genes: SLC22A9 or SLC22A1 or SLC25A20 or SLC25A29 or SLC22A4 Closed in the default model.

91. MAR02772
   (13Z,16Z)-docosadienoylcarnitine [cytosol] + L-carnitine [mitochondria] => (13Z,16Z)-docosadienoylcarnitine [mitochondria] + L-carnitine [cytosol]
   Genes: SLC22A9 or SLC22A1 or SLC25A20 or SLC25A29 or SLC22A4 Closed in the default model.

92. MAR02773, EC 2.3.1.7
   (13Z,16Z)-docosadienoyl-CoA + L-carnitine => (13Z,16Z)-docosadienoylcarnitine + CoA + H+  (mitochondria)
   Genes: CRAT or CPT2 Closed in the default model.

93. MAR02775
   10,13,16-docosatrienoylcarnitine [cytosol] + L-carnitine [mitochondria] => 10,13,16-docosatrienoylcarnitine [mitochondria] + L-carnitine [cytosol]
   Genes: SLC22A9 or SLC22A1 or SLC25A20 or SLC25A29 or SLC22A4 Closed in the default model.

94. MAR02776, EC 2.3.1.7
   10,13,16-docosatrienoyl-CoA + L-carnitine => 10,13,16-docosatrienoylcarnitine + CoA  (mitochondria)
   Genes: CRAT or CPT2 Closed in the default model.

95. MAR03519
   4(R),8-dimethyl-nonanoyl-CoA + L-carnitine <=> 4,8-dimethylnonanoylcarnitine + CoA  (mitochondria)
   MetaNetX MNXR96377

96. MAR03520
   4,8-dimethylnonanoylcarnitine [cytosol] + L-carnitine [mitochondria] => 4,8-dimethylnonanoylcarnitine [mitochondria] + L-carnitine [cytosol]
   MetaNetX MNXR97625 Closed in the default model.

97. MAR08417
   2(S),6-dimethyl-heptanoyl-CoA + L-carnitine => 2,6-dimethylheptanoyl-carnitine + CoA  (mitochondria)
   MetaNetX MNXR97521 Closed in the default model.

98. MAR08418
   2,6-dimethylheptanoyl-carnitine [cytosol] + L-carnitine [mitochondria] => 2,6-dimethylheptanoyl-carnitine [mitochondria] + L-carnitine [cytosol]
   MetaNetX MNXR96377 Closed in the default model.

99. MAR02601, EC 2.3.1.7
   CoA + malonyl-carnitin => L-carnitine + malonyl-CoA  (mitochondria)
   Genes: CRAT or CPT2
   Evidence: PMID 1735445, 1988962, 2355017, 6361812, 7892212
   KEGG R01923; MetaNetX MNXR105343, MNXR107232 Closed in the default model.

100. MAR02593, EC 2.3.1.7
   CoA + O-acetylcarnitine => acetyl-CoA + L-carnitine  (mitochondria)
   Genes: CRAT or CPT2
   Evidence: PMID 14598172, 2351134, 6361812, 8132483
   KEGG R02396; MetaNetX MNXR96926 Closed in the default model.

101. MAR02598, EC 2.3.1.7
   CoA + O-propanoylcarnitine => L-carnitine + propanoyl-CoA  (mitochondria)
   Genes: CRAT or CPT2
   Evidence: PMID 12133002, 4475632, 5810070
   MetaNetX MNXR96409 Closed in the default model.

102. MAR02604, EC 2.3.1.7
   CoA + dodecanoylcarnitine => lauroyl-CoA + L-carnitine  (mitochondria)
   Genes: CRAT or CPT2 Closed in the default model.

103. MAR02607, EC 2.3.1.7
   CoA + tridecanoylcarnitine => L-carnitine + tridecanoyl-CoA  (mitochondria)
   Genes: CRAT or CPT2 Closed in the default model.

104. MAR02610, EC 2.3.1.7
   CoA + tetradecanoylcarnitine => L-carnitine + myristoyl-CoA  (mitochondria)
   Genes: CRAT or CPT2 Closed in the default model.

105. MAR02630, EC 2.3.1.7
   CoA + L-palmitoylcarnitine => L-carnitine + palmitoyl-CoA  (mitochondria)
   Genes: CRAT or CPT2
   Evidence: PMID 1735445, 1988962, 2355017, 6361812, 7892212, 7711730
   KEGG R01923; MetaNetX MNXR107232, MNXR96384 Closed in the default model.

106. MAR02640, EC 2.3.1.7
   CoA + palmitoleoyl-carnitine => L-carnitine + palmitoleoyl-CoA  (mitochondria)
   Genes: CRAT or CPT2
   Evidence: PMID 1735445, 1988962, 2355017, 6361812, 7892212
   KEGG R01923; MetaNetX MNXR107232 Closed in the default model.

107. MAR02656, EC 2.3.1.7
   CoA + stearoylcarnitine => L-carnitine + stearoyl-CoA  (mitochondria)
   Genes: CRAT or CPT2 Closed in the default model.

108. MAR02662, EC 2.3.1.7
   CoA + octadecenoylcarnitine(7) => cis-vaccenoyl-CoA + L-carnitine  (mitochondria)
   Genes: CRAT or CPT2 Closed in the default model.

109. MAR02665, EC 2.3.1.7
   CoA + L-oleoylcarnitine => L-carnitine + oleoyl-CoA  (mitochondria)
   Genes: CRAT or CPT2
   Evidence: PMID 1735445, 1988962, 2355017, 6361812, 7892212 Closed in the default model.

110. MAR02677, EC 2.3.1.7
   CoA + nonadecanoylcarnitine => L-carnitine + nonadecanoyl-CoA  (mitochondria)
   Genes: CRAT or CPT2 Closed in the default model.

111. MAR02713, EC 2.3.1.7
   CoA + octadecatrienoylcarnitine => L-carnitine + linolenoyl-CoA  (mitochondria)
   Genes: CRAT or CPT2 Closed in the default model.

112. MAR02745, EC 2.3.1.7
   CoA + linoleic-carnitine => L-carnitine + linoleoyl-CoA  (mitochondria)
   Genes: CRAT or CPT2